ModelinRefCondition_mgdg161_c (bgoli/cbmpy-dev): genome-scale metabolic model of an organism or community that the file does not name
File ModelinRefCondition_mgdg161_c.xml in the GitHub repository bgoli/cbmpy-dev.
Model "FAMESynFBAModel_5a03c09ddb57799ed03435916b9114e0" (cbmpy_fbc_model) generated with CBMPy (0.7.3.346) on Sun, 09 Oct 2016 21:56:13.

The model has 905 reactions, 817 metabolites and 0 genes. Metabolites by compartment: cytosol 696, periplasm 59, extracellular space 52, thylakoid lumen 10.
The model file names no subsystems; reactions are grouped by the subsystem or pathway that their identifiers have in BiGG, VMH, KEGG or MetaCyc, so a group may be only a fragment of its pathway.

Subsystems (reactions, genes):
- Cell Envelope Biosynthesis: 70, 0
- Cofactor and Prosthetic Group Biosynthesis: 67, 0
- Exchange and demand reactions: 61, 0
- Reactions with no subsystem: 47, 0
- Transport, Outer Membrane Porin: 44, 0
- Nucleotide Salvage Pathway: 40, 0
- Transport: 35, 0
- Arginine and proline metabolism: 34, 0
- Fatty acid biosynthesis: 30, 0
- Glycerophospholipid metabolism: 24, 0
- Transport, Inner Membrane: 23, 0
- Galactolipids metabolism: 23, 0
- Glycolysis / Gluconeogenesis: 22, 0
- Alternate Carbon Metabolism: 19, 0
- Tyrosine, Tryptophan, and Phenylalanine Metabolism: 19, 0
- tRNA charging: 19, 0
- Porphyrin and chlorophyll metabolism: 19, 0
- Purine and Pyrimidine Biosynthesis: 17, 0
- Oxidative Phosphorylation: 16, 0
- Valine, leucine, and isoleucine metabolism: 14, 0
- Carotenoid biosynthesis: 13, 0
- Pentose phosphate pathway: 12, 0
- Folate Metabolism: 12, 0
- Photosynthesis: 11, 0
- Inorganic Ion Transport and Metabolism: 11, 0
- Sulfolipid Biosynthesis: 10, 0
- Histidine metabolism: 10, 0
- Threonine and Lysine Metabolism: 10, 0
- Citric Acid Cycle: 7, 0
- Ubiquinone and other pterpenoids biosynthesis: 7, 0
- Alanine and Aspartate Metabolism: 6, 0
- Cysteine Metabolism: 6, 0
- Glutamate metabolism: 6, 0
- Lipopolysaccharide Biosynthesis / Recycling: 5, 0
- Pyruvate metabolism: 5, 0
- Glyoxylate and dicarboxylate metabolism: 5, 0
- Nitrogen metabolism: 5, 0
- Methionine Metabolism: 5, 0
- Vitamins and Cofactor Biosynthesis: 4, 0
- Riboflavin metabolism: 3, 0
- Starch and sucrose metabolism: 3, 0
- Fructose and mannose metabolism: 3, 0
- Terpenoid backbone biosynthesis: 3, 0
- Methylglyoxal Metabolism: 3, 0
- Anaplerotic Reactions: 3, 0
- Membrane Lipid Metabolism: 3, 0
- Peptidoglycan biosynthesis: 2, 0
- Vitamin B6 metabolism: 2, 0
- Butanoate metabolism: 2, 0
- Glyoxylate Metabolism: 2, 0
- Cofactor biosynthesis: Vitamin B12: 2, 0
- Heme Degradation: 2, 0
- PHB byosynthesis: 2, 0
- Nucleotides: 2, 0
- cyanophycin metabolism: 2, 0
- Central Metabolism: 2, 0
- Steroid biosynthesis: 2, 0
- Purine metabolism: 2, 0
- NAD Metabolism: 2, 0
- Pyrimidine metabolism: 2, 0
- Gluconeogenesis: 2, 0
- Glycine, serine, alanine, and threonine metabolism: 2, 0
- Polyprenyl Metabolism: 2, 0
- Glycogen and sucrose metabolism: 2, 0
- Tyrosine metabolism: 2, 0
- Folate biosynthesis: 2, 0
- Galactose metabolism: 2, 0
- Glutathione metabolism: 2, 0
- Glycine and Serine Metabolism: 2, 0
- Purine synthesis: 2, 0
- Transport: Thylakoid Membrane: 2, 0
- Nucleotide Metabolism: 1, 0
- Tetrahydrobiopterin: 1, 0
- ROS Detoxification: 1, 0
- Respiration: 1, 0
- Carbon fixation: 1, 0
- TCA cycle: 1, 0
- Amino Acid Metabolism: 1, 0
- Sulfur Cysteine and methionine metabolism: 1, 0
- Sterol Metabolism: 1, 0
- beta-Alanine metabolism: 1, 0
- Pyridoxine Metabolism: 1, 0
- Hydrogen production: 1, 0
- Phenylalanine metabolism: 1, 0
- Transport, Outer Membrane: 1, 0
- Cholesterol metabolism: 1, 0
- Thiamin Biosynthesis: 1, 0
- Thiamine metabolism: 1, 0
- CoA Biosynthesis: 1, 0
- Transport, extracellular: 1, 0
- Urea cycle/amino group metabolism: 1, 0
- Calvin cycle/Pentose phosphate pathway: 1, 0
- Biomass and maintenance functions: 1, 0
- IMP Biosynthesis: 1, 0
- Transport, ABC system: 1, 0
- Vitamin B12 metabolism: 1, 0
- COA SYNTHESIS: 1, 0
- Tryptophan metabolism: 1, 0
- Peptidoglycan Metabolism: 1, 0
- Cofactor and Prosthetic Group Biosynthesis, Porphyrin and Chlorophyll Metabolism: 1, 0
- Heme synthesis: 1, 0
- Inositol phosphate metabolism: 1, 0
- Terpenoid Biosynthesis: 1, 0
- Phenylalanine, tyrosine and tryptophan biosynthesis: 1, 0
- Glycerolipid metabolism: 1, 0
- Phylloquinone biosynthesis: 1, 0
- Glycine, serine and threonine metabolism: 1, 0
- Methionine and cysteine metabolism: 1, 0
- UREA CYCLE: 1, 0
- Photorespiration/Glyoxylate Degredation: 1, 0
- Aminosugar metabolism: 1, 0
- Carbohydrate Metabolism: 1, 0

Biomass reaction BiomassLipid: 0.13211 Digalactosyl-diacylglycerol(n-C16) + 0.009757 Digalactosyl-diacylglycerol(n-C16_1) + 0.00226 Digalactosyl-diacylglycerol(n-C18_0) + 0.002953 Digalactosyl-diacylglycerol(n-C18_1) + 0.002953 Digalactosyl-diacylglycerol(n-C18_1) + 0.033727 Digalactosyl-diacylglycerol(n-C18_2) + 0.073361 Digalactosyl-diacylglycerol(n-C18_3) + 0.000963 Digalactosyl-diacylglycerol(n-C18_3) + 0.00398 Digalactosyl-diacylglycerol(n-C18_4) + 0.192938 1,2-Diacyl-3-beta-D-galactosyl-sn-glycerol (n-C16) + 0.01123 1,2-Diacyl-3-beta-D-galactosyl-sn-glycerol (n-C16_1) + 0.000497 1,2-Diacyl-3-beta-D-galactosyl-sn-glycerol (n-C18_0) + 0.004602 1,2-Diacyl-3-beta-D-galactosyl-sn-glycerol (n-C18_1) + 0.004602 1,2-Diacyl-3-beta-D-galactosyl-sn-glycerol (n-C18_1) + 0.061434 1,2-Diacyl-3-beta-D-galactosyl-sn-glycerol (n-C18_2) + 0.091587 1,2-Diacyl-3-beta-D-galactosyl-sn-glycerol (n-C18_3) + 0.00046 1,2-Diacyl-3-beta-D-galactosyl-sn-glycerol (n-C18_3) + 0.002761 1,2-Diacyl-3-beta-D-galactosyl-sn-glycerol (n-C18_4) + 0.05087 Phosphatidylglycerol (dihexadecanoyl, n-C16_0) + 0.000867 Phosphatidylglycerol (dihexadec-9-enoyl, n-C16_1) + 0.001744 Phosphatidylglycerol (dioctadecanoyl, n-C18_0) + 0.003246 Phosphatidylglycerol (dioctadec-9-enoyl, n-C18_1) + 0.003246 Phosphatidylglycerol (dioctadec-enoyl, n-C18_1) + 0.032967 Phosphatidylglycerol (dioctadec-9-12-dienoyl, n-C18_2) + 6e-06 Phosphatidylglycerol (dioctadec-6-9-12-trienoyl, n-C18_3) + 0.008236 Phosphatidylglycerol (dioctadec-9-12-15-trienoyl, n-C18_3) + 6e-06 Phosphatidylglycerol (dioctadec-6-9-12-15-tetraenoyl, n-C18_4) + 0.151958 Sulfoquinovosyldiacylglycerol (n-C16_0) + 0.017555 Sulfoquinovosyldiacylglycerol (n-C16_1) + 0.003336 Sulfoquinovosyldiacylglycerol (n-C18_0) + 0.01952 Sulfoquinovosyldiacylglycerol (n-C18_1) + 0.01952 Sulfoquinovosyldiacylglycerol (n-C18_1) + 0.051887 Sulfoquinovosyldiacylglycerol (n-C18_2) + 0.001606 Sulfoquinovosyldiacylglycerol (n-C18_3) + 0.002224 Sulfoquinovosyldiacylglycerol (n-C18_3) + 6e-06 Sulfoquinovosyldiacylglycerol (n-C18_4) => Biomass Lipid

Biomass reaction BiomassProtein: 0.0849442 L-Alanine + 0.050423 L-Arginine + 0.0405602 L-Asparagine + 0.050323 L-Aspartate + 0.00996374 L-Cysteine + 0.0556556 L-Glutamine + 0.0605881 L-Glutamate + 0.0738726 Glycine + 0.018619 L-Histidine + 0.0628011 L-Isoleucine + 0.114131 L-Leucine + 0.0418688 L-Lysine + 0.0196255 L-Methionine + 0.040158 L-Phenylalanine + 0.0513274 L-Proline + 0.0580707 L-Serine + 0.0549512 L-Threonine + 0.0154991 L-Tryptophan + 0.0291865 L-Tyrosine + 0.0674315 L-Valine + 4.32 ATP + 4.32 H2O => 4.32 ADP + 4.32 Phosphate + 4.32 H+ + Biomass Protein